Recon2.v04 (opencobra/cobratoolbox): Phosphatidylinositol phosphate metabolism
Organism: Homo sapiens
63 reactions and 44 genes.

- 0.1 Dolichyl phosphate D-mannose, human liver homolog + glucosaminyl-acylphosphatidylinositol => 0.1 dolichyl phosphate(2-) + proton + mannosyl-glucosaminyl-acylphosphatidylinositiol (H2) in the endoplasmic reticulum. GlcN-acylPI mannosyltransferase, endoplasmic reticulum, encoded by (PIGM) and (PIGX). PMID 11226175, 15635094.
- mannosyl-glucosaminyl-acylphosphatidylinositiol (H2) + phosphatidylethanolamine => diglyceride + phosphoethanolaminyl-mannosyl-glucosylaminyl-acylphosphatidylinositol (H5) in the endoplasmic reticulum. H2 phosphoethanolaminyl transferase, endoplasmic reticulum, encoded by (PIGN) or (PIGN). PMID 10574991.
- 0.1 Dolichyl phosphate D-mannose, human liver homolog + phosphoethanolaminyl-mannosyl-glucosylaminyl-acylphosphatidylinositol (H5) => (mannosyl),(phosphoethanolaminyl)-mannosyl-glucosylaminyl-acylphosphatidylinositol (B) + 0.1 dolichyl phosphate(2-) + proton in the endoplasmic reticulum. H5 mannosyltransferase, endoplasmic reticulum, encoded by PIGV. PMID 15623507.
- 0.1 Dolichyl phosphate D-mannose, human liver homolog + (mannosyl),(phosphoethanolaminyl)-mannosyl-glucosylaminyl-acylphosphatidylinositol (B) => 0.1 dolichyl phosphate(2-) + proton + (dimannosyl),(phosphoethanolaminyl)-mannosyl-glucosylaminyl-acylphosphatidylinositol (H6) in the endoplasmic reticulum. B mannosyltransferase, endoplasmic reticulum, encoded by PIGB. PMID 8861954.
- (dimannosyl),(phosphoethanolaminyl)-mannosyl-glucosylaminyl-acylphosphatidylinositol (H6) + phosphatidylethanolamine => diglyceride + (phosphoethanolaminyl-dimannosyl),(phosphoethanolaminyl)-mannosyl-glucosaminyl-acylphosphatidylinositol (H7) in the endoplasmic reticulum. H6 phosphoethanolaminyl transferase, endoplasmic reticulum, encoded by (PIGO) and (PIGF) or (PIGO) and (PIGF) or (PIGF) and (PIGO) or (PIGO) and (PIGF). PMID 10781593, 8463218.
- phosphatidylethanolamine + (phosphoethanolaminyl-dimannosyl),(phosphoethanolaminyl)-mannosyl-glucosaminyl-acylphosphatidylinositol (H7) => diglyceride + {[PE-Man-],[PE-]Man},{PE-}Man-GlcN-acylPI in the endoplasmic reticulum. H7 phosphoethanolaminyl transferase, endoplasmic reticulum, encoded by (PIGF) and (PIGG) or (PIGF) and (PIGG). PMID 15632136.
- 0.1 Dolichyl phosphate D-mannose, human liver homolog + {[PE-Man-],[PE-]Man},{PE-}Man-GlcN-acylPI => 0.1 dolichyl phosphate(2-) + proton + mannosyl-3-(phosphoethanolaminyl-mannosyl)-glucosaminyl-acylphosphatidylinositol (M4A) in the endoplasmic reticulum. H8 mannosyltransferase, endoplasmic reticulum, encoded by PIGZ. PMID 15208306.
- 0.1 Dolichyl phosphate D-mannose, human liver homolog + {[PE-Man-],[PE-]Man},{PE-}Man-GlcN-acylPI => 0.1 dolichyl phosphate(2-) + proton + 10fthf5glu in the endoplasmic reticulum. H8 mannosyltransferase, endoplasmic reticulum, encoded by PIGZ. PMID 15208306. Closed in the default model.
- {[PE-Man-],[PE-]Man},{PE-}Man-GlcN-acylPI + glycophosphatidylinositol (GPI)-anchored protein precursor => glycophosphatidylinositol (GPI) signal sequence (C-terminal peptide) + {[(Prot-PE-Man),(PE)-Man],[PE]}-Man-GlcN-acylPI in the endoplasmic reticulum. H8 transamidase, endoplasmic reticulum, encoded by (PIGK) and (GPAA1) and (PIGU) and (PIGS) and (PIGT). PMID 10727241, 11483512, 12802054, 15632136, 9356492, 9468317. EC 2.6.-.- NCD
- Water + {[(Prot-PE-Man),(PE)-Man],[PE]}-Man-GlcN-acylPI => proton + deacylated-glycophosphatidylinositol (GPI)-anchored protein + Hexadecanoate (n-C16:0) in the endoplasmic reticulum. glycophosphatidylinositol (GPI) deacylase, endoplasmic reticulum, encoded by PGAP1. PMID 14734546.
- 0.1 Dolichyl phosphate D-mannose, human liver homolog + (phosphoethanolaminyl-dimannosyl),(phosphoethanolaminyl)-mannosyl-glucosaminyl-acylphosphatidylinositol (H7) => 0.1 dolichyl phosphate(2-) + proton + ({[(mannosyl),(phosphoethanolaminyl)]-dimannosyl},{phosphoethanolaminyl})-mannosyl-glucosaminyl-acylphosphatidylinositol (M4B) in the endoplasmic reticulum. H7 mannosyltransferase, endoplasmic reticulum, encoded by PIGZ. PMID 15208306.
- phosphatidylethanolamine + ({[(mannosyl),(phosphoethanolaminyl)]-dimannosyl},{phosphoethanolaminyl})-mannosyl-glucosaminyl-acylphosphatidylinositol (M4B) => diglyceride + mannosyl-3-(phosphoethanolaminyl-mannosyl)-glucosaminyl-acylphosphatidylinositol (M4A)) in the endoplasmic reticulum. M4B phosphoethanolaminyl transferase, endoplasmic reticulum, encoded by (PIGF) and (PIGG) or (PIGF) and (PIGG). PMID 15208306, 15632136.
- glycophosphatidylinositol (GPI)-anchored protein precursor + mannosyl-3-(phosphoethanolaminyl-mannosyl)-glucosaminyl-acylphosphatidylinositol (M4A)) => glycophosphatidylinositol (GPI) signal sequence (C-terminal peptide) + mannosyl-3-(phosphoethanolaminyl-mannosyl)-glucosaminyl-acylphosphatidylinositol-Protein (M4A) in the endoplasmic reticulum. M4A transamidase, endoplasmic reticulum, encoded by (PIGK) and (GPAA1) and (PIGU) and (PIGS). PMID 10727241, 11483512, 12802054, 15208306, 9356492, 9468317. EC 2.6.-.- NCD
- ({[(mannosyl),(phosphoethanolaminyl)]-dimannosyl},{phosphoethanolaminyl})-mannosyl-glucosaminyl-acylphosphatidylinositol (M4B) + glycophosphatidylinositol (GPI)-anchored protein precursor => glycophosphatidylinositol (GPI) signal sequence (C-terminal peptide) + ({[(mannosyl),(phosphoethanolaminyl)]-dimannosyl},{phosphoethanolaminyl})-mannosyl-glucosaminyl-acylphosphatidylinositol-Protein (M4B) in the endoplasmic reticulum. M4B transamidase, endoplasmic reticulum, encoded by (PIGK) and (PIGU) and (GPAA1) and (PIGS) and (PIGT). PMID 10727241, 11483512, 12802054, 15208306, 9356492, 9468317. EC 2.6.-.- NCD
- 0.1 Dolichyl phosphate D-mannose, human uterine homolog + (phosphoethanolaminyl-dimannosyl),(phosphoethanolaminyl)-mannosyl-glucosaminyl-acylphosphatidylinositol (H7) => proton + 0.1 dolichyl phosphate(2-) + ({[(mannosyl),(phosphoethanolaminyl)]-dimannosyl},{phosphoethanolaminyl})-mannosyl-glucosaminyl-acylphosphatidylinositol (M4B) in the endoplasmic reticulum. H7 mannosyltransferase, endoplasmic reticulum, encoded by PIGZ. PMID 15208306.
- (phosphoethanolaminyl-dimannosyl),(phosphoethanolaminyl)-mannosyl-glucosaminyl-acylphosphatidylinositol (H7) + glycophosphatidylinositol (GPI)-anchored protein precursor => glycophosphatidylinositol (GPI) signal sequence (C-terminal peptide) + (phosphoethanolaminyl-dimannosyl),(phosphoethanolaminyl)-mannosyl-glucosaminyl-acylphosphatidylinositol in the endoplasmic reticulum. H7' transamidase, endoplasmic reticulum, encoded by PIGK and GPAA1 and PIGU and PIGS and PIGT. PMID 10727241, 11483512, 12802054, 15632136, 9356492, 9468317. EC 2.6.-.- NCD
- Water + (phosphoethanolaminyl-dimannosyl),(phosphoethanolaminyl)-mannosyl-glucosaminyl-acylphosphatidylinositol => proton + deacylated-(phosphoethanolaminyl-dimannosyl),(phosphoethanolaminyl)-mannosyl-glucosaminyl-acylphosphatidylinositol + Hexadecanoate (n-C16:0) in the endoplasmic reticulum. glycophosphatidylinositol (GPI) deacylase, endoplasmic reticulum, encoded by PGAP1. PMID 14734546.
- 0.1 Dolichyl phosphate D-mannose, human liver homolog + (dimannosyl),(phosphoethanolaminyl)-mannosyl-glucosylaminyl-acylphosphatidylinositol (H6) => 0.1 dolichyl phosphate(2-) + proton + (trimannosyl),(phosphoethanolaminyl)-mannosyl-glucosaminyl-acylphosphatidylinositol (M4C) in the endoplasmic reticulum. H6 mannosyltransferase, endoplasmic reticulum, encoded by PIGZ. PMID 15208306.
- phosphatidylethanolamine + (trimannosyl),(phosphoethanolaminyl)-mannosyl-glucosaminyl-acylphosphatidylinositol (M4C) => diglyceride + ({[(mannosyl),(phosphoethanolaminyl)]-dimannosyl},{phosphoethanolaminyl})-mannosyl-glucosaminyl-acylphosphatidylinositol (M4B) in the endoplasmic reticulum. M4C phosphoethanolaminyl transferase, endoplasmic reticulum, encoded by (PIGO) and (PIGF) or (PIGF) and (PIGO) or (PIGO) and (PIGF) or (PIGO) and (PIGF). PMID 15208306, 15632136.
- (dimannosyl),(phosphoethanolaminyl)-mannosyl-glucosylaminyl-acylphosphatidylinositol (H6) + 0.1 Dolichyl phosphate D-mannose, human uterine homolog => proton + 0.1 dolichyl phosphate(2-) + (trimannosyl),(phosphoethanolaminyl)-mannosyl-glucosaminyl-acylphosphatidylinositol (M4C) in the endoplasmic reticulum. H6 mannosyltransferase, endoplasmic reticulum, encoded by PIGZ. PMID 15208306.
- (mannosyl),(phosphoethanolaminyl)-mannosyl-glucosylaminyl-acylphosphatidylinositol (B) + 0.1 Dolichyl phosphate D-mannose, human uterine homolog => proton + (dimannosyl),(phosphoethanolaminyl)-mannosyl-glucosylaminyl-acylphosphatidylinositol (H6) + 0.1 dolichyl phosphate(2-) in the endoplasmic reticulum. B mannosyltransferase, endoplasmic reticulum, encoded by PIGB. PMID 8861954.
- 0.1 Dolichyl phosphate D-mannose, human uterine homolog + phosphoethanolaminyl-mannosyl-glucosylaminyl-acylphosphatidylinositol (H5) => (mannosyl),(phosphoethanolaminyl)-mannosyl-glucosylaminyl-acylphosphatidylinositol (B) + proton + 0.1 dolichyl phosphate(2-) in the endoplasmic reticulum. H5 mannosyltransferase, endoplasmic reticulum, encoded by PIGV. PMID 15623507.
- 0.1 Dolichyl phosphate D-mannose, human liver homolog + mannosyl-glucosaminyl-acylphosphatidylinositiol (H2) => 0.1 dolichyl phosphate(2-) + proton + dimannosyl-glucosaminyl-acylphosphatidylinositol (H3) in the endoplasmic reticulum. H2 mannosyltransferase, endoplasmic reticulum, encoded by PIGV. PMID 15623507.
- phosphatidylethanolamine + dimannosyl-glucosaminyl-acylphosphatidylinositol (H3) => (mannosyl),(phosphoethanolaminyl)-mannosyl-glucosylaminyl-acylphosphatidylinositol (B) + diglyceride in the endoplasmic reticulum. H3 phosphoethanolaminyl transferase, endoplasmic reticulum, encoded by (PIGN) or (PIGN). PMID 10574991.
- 0.1 Dolichyl phosphate D-mannose, human liver homolog + dimannosyl-glucosaminyl-acylphosphatidylinositol (H3) => 0.1 dolichyl phosphate(2-) + proton + trimannosyl-glucosaminyl-acylphosphatidylinositol (H4) in the endoplasmic reticulum. H3 mannosyltransferase, endoplasmic reticulum, encoded by PIGB. PMID 8861954.
- phosphatidylethanolamine + trimannosyl-glucosaminyl-acylphosphatidylinositol (H4) => diglyceride + phosphoethanolaminyl-trimannosyl-glucosaminyl-acylphosphatidylinositol (H6') in the endoplasmic reticulum. H4 phosphoethanolaminyl transferase, endoplasmic reticulum, encoded by (PIGO) and (PIGF) or (PIGO) and (PIGF) or (PIGF) and (PIGO) or (PIGO) and (PIGF). PMID 10781593, 8463218.
- phosphatidylethanolamine + phosphoethanolaminyl-trimannosyl-glucosaminyl-acylphosphatidylinositol (H6') => diglyceride + (phosphoethanolaminyl-mannosyl),(phosphoethanolaminyl)-dimannosyl-glucosaminyl-acylphosphatidylinositol (H7') in the endoplasmic reticulum. H6' phosphoethanolaminyl transferase, endoplasmic reticulum, encoded by PIGF and PIGG or PIGF and PIGG. PMID 15632136.
- phosphatidylethanolamine + (phosphoethanolaminyl-mannosyl),(phosphoethanolaminyl)-dimannosyl-glucosaminyl-acylphosphatidylinositol (H7') => diglyceride + {[PE-Man-],[PE-]Man},{PE-}Man-GlcN-acylPI in the endoplasmic reticulum. H7' phosphoethanolaminyl transferase, endoplasmic reticulum, encoded by PIGN or PIGN. PMID 10574991.
- phosphatidylethanolamine + phosphoethanolaminyl-trimannosyl-glucosaminyl-acylphosphatidylinositol (H6') => diglyceride + (phosphoethanolaminyl-dimannosyl),(phosphoethanolaminyl)-mannosyl-glucosaminyl-acylphosphatidylinositol (H7) in the endoplasmic reticulum. H6' phosphoethanolaminyl transferase, endoplasmic reticulum, encoded by PIGN or PIGN. PMID 10574991.
- phosphatidylethanolamine + trimannosyl-glucosaminyl-acylphosphatidylinositol (H4) => (dimannosyl),(phosphoethanolaminyl)-mannosyl-glucosylaminyl-acylphosphatidylinositol (H6) + diglyceride in the endoplasmic reticulum. H4 phosphoethanolaminyl transferase, endoplasmic reticulum, encoded by (PIGN) or (PIGN). PMID 10574991.
- 0.1 Dolichyl phosphate D-mannose, human uterine homolog + dimannosyl-glucosaminyl-acylphosphatidylinositol (H3) => proton + 0.1 dolichyl phosphate(2-) + trimannosyl-glucosaminyl-acylphosphatidylinositol (H4) in the endoplasmic reticulum. H3 mannosyltransferase, endoplasmic reticulum, encoded by PIGB. PMID 8861954.
- 0.1 Dolichyl phosphate D-mannose, human uterine homolog + mannosyl-glucosaminyl-acylphosphatidylinositiol (H2) => proton + 0.1 dolichyl phosphate(2-) + dimannosyl-glucosaminyl-acylphosphatidylinositol (H3) in the endoplasmic reticulum. H2 mannosyltransferase, endoplasmic reticulum, encoded by PIGV. PMID 15623507.
- 0.1 Dolichyl phosphate D-mannose, human uterine homolog + glucosaminyl-acylphosphatidylinositol => proton + 0.1 dolichyl phosphate(2-) + mannosyl-glucosaminyl-acylphosphatidylinositiol (H2) in the endoplasmic reticulum. GlcN-acylPI mannosyltransferase, endoplasmic reticulum, encoded by (PIGM) and (PIGX). PMID 11226175, 15635094.
- 1-phosphatidyl-1D-myo-inositol(1-) + ATP <=> proton + 1-phosphatidyl-1D-myo-inositol 5-phosphate(3-) + ADP in the Golgi apparatus. RE1441 (EC 2.7.1.68), encoded by (PIP5K1B) or (PIP5K1C) or (PIP5K1A). PMID 10231032, 10358929, 11493657, 9211928.
- ATP + 1-phosphatidyl-1D-myo-inositol 5-phosphate(3-) <=> proton + ADP + phosphatidylinositol 4,5-bisphosphate in the Golgi apparatus. RE2972 (EC 2.7.1.67), encoded by (PI4KA) or (PI4KB). PMID 10358929, 11493657, 7961848, 9211928.
- ATP + 1-phosphatidyl-1D-myo-inositol 5-phosphate(3-) <=> proton + ADP + 1-phosphatidyl-1D-myo-inositol 3,5-bisphosphate(5-) in the Golgi apparatus. RE2973 (EC 2.7.1.137), encoded by (PIK3C2A) or (PIK3C2B) or (PIK3C2G). PMID 10358929, 11493657, 9043658, 9211928.
- ATP + 1-phosphatidyl-1D-myo-inositol 3-phosphate(3-) <=> proton + ADP + 1-phosphatidyl-1D-myo-inositol 3,5-bisphosphate(5-) in the Golgi apparatus. RE2974 (EC 2.7.1.68), encoded by (PIP5K1B) or (PIP5K1C) or (PIP5K1A). PMID 10231032, 10358929, 11493657, 9211928.
- Water + phosphatidylinositol 4,5-bisphosphate <=> hydrogenphosphate + 1-phosphatidyl-1D-myo-inositol 5-phosphate(3-) in the nucleus. RE1447 (EC 3.1.3.66), no gene assigned. PMID 11756679, 7556092, 7567999, 9295334, 9356448.
- Water + 1-phosphatidyl-1D-myo-inositol 5-phosphate(3-) <=> 1-phosphatidyl-1D-myo-inositol(1-) + hydrogenphosphate in the nucleus. RE1448 (EC 3.1.3.67), no gene assigned. PMID 7556092, 9367831.
- Water + 1-phosphatidyl-1D-myo-inositol 4-phosphate(3-) <=> 1-phosphatidyl-1D-myo-inositol(1-) + hydrogenphosphate in the nucleus. RE3272 (EC 3.1.3.66), no gene assigned. PMID 7556092.
- ATP + 1-phosphatidyl-1D-myo-inositol 5-phosphate(3-) <=> proton + ADP + 1-phosphatidyl-1D-myo-inositol 3,5-bisphosphate(5-) in the nucleus. RE2973 (EC 2.7.1.137), encoded by (PIK3C2A) or (PIK3C2B) or (PIK3C2G). PMID 10358929, 11493657, 9043658, 9211928.
- ATP + 1-phosphatidyl-1D-myo-inositol 3-phosphate(3-) <=> proton + ADP + 1-phosphatidyl-1D-myo-inositol 3,5-bisphosphate(5-) in the nucleus. RE2974 (EC 2.7.1.68), no gene assigned. PMID 10231032, 10358929, 11493657, 9211928.
- ATP + 1-phosphatidyl-1D-myo-inositol 3,5-bisphosphate(5-) <=> proton + ADP + 1-phosphatidyl-1D-myo-inositol 3,4,5-trisphosphate(7-) in the Golgi apparatus. RE1957 (EC 2.7.1.68), encoded by (PIP5K1B) or (PIP5K1C) or (PIP5K1A). PMID 10231032, 10358929, 11493657, 9211928.
- ATP + 1-phosphatidyl-1D-myo-inositol 3-phosphate(3-) <=> ADP + proton + 1-phosphatidyl-1D-myo-inositol 3,5-bisphosphate(5-) in the cytosol. RE2974 (EC 2.7.1.68), encoded by (PIP5K1B) or (PIP5K1C) or (PIP4K2A) or (PIP4K2B) or (PIP4K2C) or (PIP5K1A). PMID 10231032, 10358929, 11493657, 9211928.
- ATP + 1-phosphatidyl-1D-myo-inositol 5-phosphate(3-) <=> ADP + proton + 1-phosphatidyl-1D-myo-inositol 3,5-bisphosphate(5-) in the cytosol. RE2973 (EC 2.7.1.137), encoded by (PIK3CA) or (PIK3CB) or (PIK3CG) or (PIK3C3) or (PIK3C2A) or (PIK3C2B) or (PIK3C2G). PMID 10358929, 11493657, 9043658, 9211928.
- ATP + 1-phosphatidyl-1D-myo-inositol 3-phosphate(3-) <=> ADP + proton + 1-phosphatidyl-1D-myo-inositol 3,5-bisphosphate(5-) in the endoplasmic reticulum. RE2974 (EC 2.7.1.68), encoded by (PIP4K2A) or (PIP4K2B) or (PIP4K2C). PMID 10231032, 10358929, 11493657, 9211928.
- ATP + 1-phosphatidyl-1D-myo-inositol 5-phosphate(3-) <=> ADP + proton + 1-phosphatidyl-1D-myo-inositol 3,5-bisphosphate(5-) in the endoplasmic reticulum. RE2973 (EC 2.7.1.137), encoded by (PIK3C2A) or (PIK3C2B) or (PIK3C2G). PMID 10358929, 11493657, 9043658, 9211928.
- Water + 1-phosphatidyl-1D-myo-inositol 3,4,5-trisphosphate(7-) => hydrogenphosphate + 1D-myo-Inositol 3,4-bisphosphate in the cytosol. RE3268 (EC 3.1.3.67), no gene assigned. PMID 7556092. Closed in the default model.
- Water + 1-phosphatidyl-1D-myo-inositol 3,5-bisphosphate(5-) <=> hydrogenphosphate + 1-phosphatidyl-1D-myo-inositol 5-phosphate(3-) in the cytosol. RE3269 (EC 3.1.3.66), encoded by (MTMR3) or (MTMR3) or (MTMR3) or (MTMR2). PMID 7556092. Recin 1 had irreversible version - PI35P3P - GPR from PI35P3P was added - May 2011 IT
- Water + 1-phosphatidyl-1D-myo-inositol 3-phosphate(3-) <=> hydrogenphosphate + 1-phosphatidyl-1D-myo-inositol(1-) in the cytosol. RE3270, no gene assigned. PMID 7556092. IT - fixed proton
- 1-phosphatidyl-1D-myo-inositol(1-) + UDP-N-acetyl-alpha-D-glucosamine(2-) => proton + UDP + 6-(N-acetyl-alpha-D-glucosaminyl)-1-phosphatidyl-1D-myo-inositol(1-) in the cytosol. phosphatidylinositol N-acetylglucosaminyltransferase (EC 2.4.1.198), encoded by (PIGC) and (PIGP) and (PIGH) and (PIGA) and (PIGQ) and (DPM2) or (PIGC) and (PIGP) and (PIGH) and (PIGQ) and (PIGA) and (DPM2) or (PIGP) and (PIGQ) and (PIGA) and (PIGH) and (PIGC) and (DPM2) or (PIGP) and (PIGA) and (PIGH) and (PIGQ) and (DPM2) and (PIGC) or (PIGP) and (PIGQ) and (PIGA) and (PIGH) and (PIGC) and (DPM2) or (PIGC) and (PIGP) and (PIGQ) and (PIGA) and (PIGH) and (DPM2) or (PIGP) and (PIGQ) and (PIGA) and (PIGH) and (PIGC) and (DPM2) or (PIGP) and (PIGQ) and (PIGA) and (PIGH) and (DPM2) and (PIGC) or (PIGP) and (PIGQ) and (PIGA) and (PIGH) and (PIGC) and (DPM2) or (PIGP) and (PIGA) and (PIGH) and (PIGQ) and (PIGC) and (DPM2) or (PIGP) and (PIGH) and (PIGQ) and (PIGA) and (DPM2) and (PIGC) or (PIGC) and (PIGP) and (PIGQ) and (PIGA) and (PIGH) and (DPM2) or (PIGP) and (PIGQ) and (PIGA) and (PIGH) and (DPM2) and (PIGC) or (PIGC) and (PIGP) and (PIGA) and (PIGH) and (PIGQ) and (DPM2) or (PIGP) and (PIGA) and (PIGH) and (PIGQ) and (DPM2) and (PIGC) or (PIGP) and (PIGA) and (PIGH) and (PIGQ) and (DPM2) and (PIGC) or (PIGC) and (PIGP) and (PIGQ) and (PIGA) and (PIGH) and (DPM2) or (PIGC) and (PIGP) and (PIGQ) and (PIGH) and (PIGA) and (DPM2) or (PIGC) and (PIGQ) and (PIGP) and (PIGA) and (PIGH) and (DPM2) or (PIGC) and (PIGQ) and (PIGP) and (PIGA) and (PIGH) and (DPM2) or (PIGP) and (PIGH) and (PIGA) and (PIGQ) and (DPM2) and (PIGC) or (PIGP) and (PIGA) and (PIGH) and (PIGQ) and (DPM2) and (PIGC) or (PIGC) and (PIGP) and (PIGH) and (PIGA) and (PIGQ) and (DPM2) or (PIGP) and (PIGQ) and (PIGH) and (PIGA) and (PIGC) and (DPM2) or (PIGC) and (PIGP) and (PIGQ) and (PIGH) and (PIGA) and (DPM2) or (PIGP) and (PIGQ) and (PIGA) and (PIGH) and (DPM2) and (PIGC) or (PIGC) and (PIGP) and (PIGA) and (PIGH) and (PIGQ) and (DPM2) or (PIGP) and (PIGH) and (PIGA) and (PIGQ) and (PIGC) and (DPM2) or (PIGC) and (PIGP) and (PIGA) and (PIGH) and (PIGQ) and (DPM2) or (PIGC) and (PIGP) and (PIGQ) and (PIGA) and (PIGH) and (DPM2) or (PIGC) and (PIGP) and (PIGA) and (PIGH) and (PIGQ) and (DPM2) or (PIGC) and (PIGP) and (PIGQ) and (PIGA) and (PIGH) and (DPM2) or (PIGC) and (PIGP) and (PIGA) and (PIGQ) and (PIGH) and (DPM2) or (PIGP) and (PIGA) and (PIGQ) and (PIGH) and (DPM2) and (PIGC) or (PIGP) and (PIGQ) and (PIGA) and (PIGH) and (DPM2) and (PIGC) or (PIGP) and (PIGQ) and (PIGA) and (PIGH) and (DPM2) and (PIGC) or (PIGP) and (PIGA) and (PIGH) and (PIGQ) and (PIGC) and (DPM2) or (PIGC) and (PIGP) and (PIGQ) and (PIGA) and (PIGH) and (DPM2) or (PIGP) and (PIGQ) and (PIGA) and (PIGH) and (DPM2) and (PIGC) or (PIGP) and (PIGA) and (PIGQ) and (PIGH) and (PIGC) and (DPM2) or (PIGQ) and (PIGP) and (PIGA) and (PIGH) and (PIGC) and (DPM2) or (PIGC) and (PIGQ) and (PIGP) and (PIGA) and (PIGH) and (DPM2) or (PIGP) and (PIGA) and (PIGH) and (PIGQ) and (DPM2) and (PIGC) or (PIGC) and (PIGQ) and (PIGP) and (PIGA) and (PIGH) and (DPM2) or (PIGC) and (PIGP) and (PIGQ) and (PIGA) and (PIGH) and (DPM2) or (PIGP) and (PIGA) and (PIGQ) and (PIGH) and (PIGC) and (DPM2) or (PIGC) and (PIGP) and (PIGQ) and (PIGA) and (PIGH) and (DPM2) or (PIGP) and (PIGH) and (PIGQ) and (PIGA) and (PIGC) and (DPM2) or (PIGC) and (PIGP) and (PIGQ) and (PIGA) and (PIGH) and (DPM2) or (PIGP) and (PIGC) and (PIGQ) and (PIGA) and (PIGH) and (DPM2) or (PIGP) and (PIGA) and (PIGH) and (PIGQ) and (DPM2) and (PIGC) or (PIGP) and (PIGQ) and (PIGH) and (PIGA) and (PIGC) and (DPM2) or (PIGP) and (PIGA) and (PIGH) and (PIGQ) and (DPM2) and (PIGC) or (PIGC) and (PIGP) and (PIGA) and (PIGH) and (PIGQ) and (DPM2) or (PIGQ) and (PIGP) and (PIGA) and (PIGH) and (PIGC) and (DPM2) or (PIGP) and (PIGQ) and (PIGA) and (PIGH) and (DPM2) and (PIGC) or (PIGP) and (PIGH) and (PIGA) and (PIGQ) and (DPM2) and (PIGC) or (PIGQ) and (PIGP) and (PIGA) and (PIGH) and (DPM2) and (PIGC) or (PIGC) and (PIGP) and (PIGA) and (PIGH) and (PIGQ) and (DPM2) or (PIGC) and (PIGP) and (PIGQ) and (PIGA) and (PIGH) and (DPM2) or (PIGC) and (PIGP) and (PIGA) and (PIGH) and (PIGQ) and (DPM2) or (PIGC) and (PIGP) and (PIGH) and (PIGA) and (PIGQ) and (DPM2) or (PIGC) and (PIGP) and (PIGA) and (PIGQ) and (PIGH) and (DPM2) or (PIGP) and (PIGQ) and (PIGH) and (PIGA) and (DPM2) and (PIGC) or (PIGQ) and (PIGP) and (PIGH) and (PIGA) and (PIGC) and (DPM2) or (PIGC) and (PIGP) and (PIGA) and (PIGQ) and (PIGH) and (DPM2) or (PIGC) and (PIGP) and (PIGQ) and (PIGH) and (PIGA) and (DPM2) or (PIGC) and (PIGP) and (PIGA) and (PIGH) and (PIGQ) and (DPM2) or (PIGC) and (PIGQ) and (PIGP) and (PIGA) and (PIGH) and (DPM2) or (PIGC) and (PIGP) and (PIGQ) and (PIGA) and (PIGH) and (DPM2) or (PIGP) and (PIGQ) and (PIGH) and (PIGA) and (DPM2) and (PIGC) or (PIGC) and (PIGP) and (PIGA) and (PIGQ) and (PIGH) and (DPM2). PMID 10814524, 10907851, 11331941, 11418246, 12655644, 7680492, 8193350, 8407896, 8806613, 9325057, 9463366.
- Water + 6-(N-acetyl-alpha-D-glucosaminyl)-1-phosphatidyl-1D-myo-inositol(1-) => acetate + 6-(alpha-D-glucosaminyl)-1-phosphatidyl-1D-myo-inositol in the cytosol. N-acetylglucosaminylphosphatidylinositol deacetylase (EC 3.5.1.89), encoded by PIGL. PMID 10085243, 14742432.
- 6-(alpha-D-glucosaminyl)-1-phosphatidyl-1D-myo-inositol + Palmitoyl-CoA (n-C16:0CoA) => Coenzyme A + glucosaminyl-acylphosphatidylinositol in the cytosol. glucosaminylphosphatidyl inositol acetyltransferase, encoded by PIGW. PMID 14517336. EC 2.3.-.- NCD
- Water + 1-phosphatidyl-1D-myo-inositol(1-) <=> proton + phosphatidate(2-) + myo-inositol in the cytosol. RE3273 (EC 3.1.4.4), encoded by PLD2. PMID 3135804.
- Water + 1-phosphatidyl-1D-myo-inositol(1-) <=> proton + phosphatidate(2-) + myo-inositol in the Golgi apparatus. RE3273 (EC 3.1.4.4), encoded by PLD1. PMID 3135804. IT - changed to 1 h[c]
- ATP + 1-phosphatidyl-1D-myo-inositol(1-) => ADP + proton + 1-phosphatidyl-1D-myo-inositol 5-phosphate(3-) in the endoplasmic reticulum. RE1441 (EC 2.7.1.68), encoded by (PIP4K2A) or (PIP4K2B) or (PIP4K2C). PMID 10231032, 10358929, 11493657, 9211928.
- Water + 1-phosphatidyl-1D-myo-inositol 5-phosphate(3-) <=> hydrogenphosphate + 1-phosphatidyl-1D-myo-inositol(1-) in the endoplasmic reticulum. RE1448 (EC 3.1.3.67), encoded by TPTE2. PMID 7556092, 9367831.
- Water + 1-phosphatidyl-1D-myo-inositol(1-) <=> proton + phosphatidate(2-) + myo-inositol in the endoplasmic reticulum. RE3273 (EC 3.1.4.4), encoded by PLD1. PMID 3135804.
- ATP + 1-phosphatidyl-1D-myo-inositol 5-phosphate(3-) <=> ADP + proton + phosphatidylinositol 4,5-bisphosphate in the endoplasmic reticulum. RE2972 (EC 2.7.1.137), encoded by (PI4KA) or (PI4KB). PMID 10358929, 11493657, 9043658, 9211928.
- Water + phosphatidylinositol 4,5-bisphosphate <=> hydrogenphosphate + 1-phosphatidyl-1D-myo-inositol 5-phosphate(3-) in the mitochondrion. RE1447 (EC 3.1.3.66), encoded by OXSM. PMID 11756679, 7556092, 7567999, 9295334, 9356448.
- ATP + 1-phosphatidyl-1D-myo-inositol 5-phosphate(3-) => proton + ADP + phosphatidylinositol 4,5-bisphosphate in the mitochondrion. RE2972 (EC 2.7.1.67), encoded by (PI4KA) or (PI4KB). PMID 10358929, 11493657, 7961848, 9211928.
- ATP + 1-phosphatidyl-1D-myo-inositol 3,5-bisphosphate(5-) => ADP + proton + 1-phosphatidyl-1D-myo-inositol 3,4,5-trisphosphate(7-) in the endoplasmic reticulum. RE1957 (EC 2.7.1.68), encoded by (PIP4K2A) or (PIP4K2B) or (PIP4K2C). PMID 10231032, 10358929, 11493657, 9211928. IT - fixed proton
- Water + 1-phosphatidyl-1D-myo-inositol 3,4,5-trisphosphate(7-) <=> hydrogenphosphate + 1-phosphatidyl-1D-myo-inositol 3,5-bisphosphate(5-) in the endoplasmic reticulum. RE3268 (EC 3.1.3.67), encoded by TPTE2. PMID 7556092. IT - fixed proton